A KEGG organism pathway
Organism: Citrobacter portucalensis (Prokaryotes > Bacteria > Enterobacteria > Citrobacter) (part 1 of 2)
Derived from the reference map by orthology, which does not show that the pathway is active here.

Reaction sequence 1
1) beta-D-Glucose 6-phosphate <=> D-Glucono-1,5-lactone 6-phosphate. beta-D-Glucose 6-phosphate + NADP+ <=> D-Glucono-1,5-lactone 6-phosphate + NADPH + H+ (R02736, EC 1.1.1.363, 1.1.1.49). Catalysed by glucose-6-phosphate 1-dehydrogenase: zwf (FOB25_21530). Alternatively: beta-D-Glucose 6-phosphate + NAD+ <=> D-Glucono-1,5-lactone 6-phosphate + NADH + H+ (R10907, EC 1.1.1.363). Catalysed by glucose-6-phosphate 1-dehydrogenase: zwf.
2) D-Glucono-1,5-lactone 6-phosphate <=> 6-Phospho-D-gluconate. D-Glucono-1,5-lactone 6-phosphate + H2O <=> 6-Phospho-D-gluconate (R02035, EC 3.1.1.31). Catalysed by 6-phosphogluconolactonase: FOB25_03830.
3) 6-Phospho-D-gluconate <=> D-Ribulose 5-phosphate. 6-Phospho-D-gluconate + NADP+ <=> D-Ribulose 5-phosphate + CO2 + NADPH + H+ (R01528, EC 1.1.1.44). Catalysed by 6-phosphogluconate dehydrogenase: gndA (FOB25_20290). Alternatively: 6-Phospho-D-gluconate + NAD+ <=> D-Ribulose 5-phosphate + CO2 + NADH + H+ (R10221, EC 1.1.1.343). Catalysed by 6-phosphogluconate dehydrogenase: gndA.
4) D-Ribulose 5-phosphate <=> D-Xylulose 5-phosphate (R01529, EC 5.1.3.1). Catalysed by ribulose-phosphate 3-epimerase: FOB25_13110.
5) From the product of step 3: D-Ribulose 5-phosphate <=> D-Ribose 5-phosphate. D-Ribose 5-phosphate <=> D-Ribulose 5-phosphate (R01056, EC 5.3.1.6). Catalysed by ribose 5-phosphate isomerase A: rpiA (FOB25_15680).
6) D-Ribose 5-phosphate + D-Xylulose 5-phosphate <=> Sedoheptulose 7-phosphate + D-Glyceraldehyde 3-phosphate. Sedoheptulose 7-phosphate + D-Glyceraldehyde 3-phosphate <=> D-Ribose 5-phosphate + D-Xylulose 5-phosphate (R01641, EC 2.2.1.1). Catalysed by transketolase: FOB25_04860, FOB25_04865, tkt (FOB25_15585), tkt (FOB25_18145).
7) Sedoheptulose 7-phosphate + D-Glyceraldehyde 3-phosphate <=> D-Erythrose 4-phosphate + D-Fructose 6-phosphate (R08575, EC 2.2.1.2). Catalysed by transaldolase: tal (FOB25_07595).
8) D-Erythrose 4-phosphate + D-Xylulose 5-phosphate <=> D-Fructose 6-phosphate + D-Glyceraldehyde 3-phosphate. D-Fructose 6-phosphate + D-Glyceraldehyde 3-phosphate <=> D-Erythrose 4-phosphate + D-Xylulose 5-phosphate (R01067, EC 2.2.1.1). Catalysed by transketolase: FOB25_04860, FOB25_04865, tkt.
9) D-Fructose 6-phosphate <=> alpha-D-Glucose 6-phosphate. alpha-D-Glucose 6-phosphate <=> D-Fructose 6-phosphate (R13199, EC 5.3.1.9). Catalysed by glucose-6-phosphate isomerase: FOB25_09725.
10) alpha-D-Glucose 6-phosphate <=> beta-D-Glucose 6-phosphate (R02739, EC 5.1.3.15, 5.3.1.9). Catalysed by glucose-6-phosphate 1-epimerase: FOB25_01580; glucose-6-phosphate isomerase: FOB25_09725.

Reaction sequence 2 (genes listed for only part of it)
1) trans-Cinnamate <=> cis-3-(3-Carboxyethenyl)-3,5-cyclohexadiene-1,2-diol. trans-Cinnamate + Oxygen + NADH + H+ <=> cis-3-(3-Carboxyethenyl)-3,5-cyclohexadiene-1,2-diol + NAD+ (R06783, EC 1.14.12.19). Catalysed by 3-phenylpropionate/trans-cinnamate dioxygenase ferredoxin reductase component: FOB25_17720; 3-phenylpropionate/trans-cinnamate dioxygenase subunit alpha: FOB25_17740; 3-phenylpropionate/trans-cinnamate dioxygenase subunit beta: FOB25_17735.
2) cis-3-(3-Carboxyethenyl)-3,5-cyclohexadiene-1,2-diol <=> trans-2,3-Dihydroxycinnamate. cis-3-(3-Carboxyethenyl)-3,5-cyclohexadiene-1,2-diol + NAD+ <=> trans-2,3-Dihydroxycinnamate + NADH + H+ (R06785, EC 1.3.1.87). Catalysed by 2,3-dihydroxy-2,3-dihydrophenylpropionate dehydrogenase: hcaB (FOB25_17725).
3) From the substrate of step 1: trans-Cinnamate => trans-3-Hydroxycinnamate. Reaction R06781. No gene is listed for this step.
4) trans-3-Hydroxycinnamate <=> trans-2,3-Dihydroxycinnamate. trans-3-Hydroxycinnamate + Oxygen + NADH + H+ <=> trans-2,3-Dihydroxycinnamate + H2O + NAD+ (R06787, EC 1.14.13.127). Catalysed by 3-(3-hydroxy-phenyl)propionate hydroxylase: FOB25_06060.
5) trans-2,3-Dihydroxycinnamate <=> 2-Hydroxy-6-ketononatrienedioate. trans-2,3-Dihydroxycinnamate + Oxygen <=> 2-Hydroxy-6-ketononatrienedioate (R06788, EC 1.13.11.16). Catalysed by 2,3-dihydroxyphenylpropionate 1,2-dioxygenase: mhpB (FOB25_06055).
6) 2-Hydroxy-6-ketononatrienedioate <=> 2-Hydroxy-2,4-pentadienoate. 2-Hydroxy-6-ketononatrienedioate + H2O <=> 2-Hydroxy-2,4-pentadienoate + Fumarate (R06789, EC 3.7.1.14). Catalysed by 2-hydroxy-6-oxonona-2,4-dienedioate hydrolase: FOB25_06050.
7) 2-Hydroxy-2,4-pentadienoate <=> 4-Hydroxy-2-oxopentanoate. 2-Hydroxy-2,4-pentadienoate + H2O <=> 4-Hydroxy-2-oxopentanoate (R02601, EC 4.2.1.80). Catalysed by 2-keto-4-pentenoate hydratase: mhpD (FOB25_06045).
8) 4-Hydroxy-2-oxopentanoate <=> Acetaldehyde. Acetaldehyde + Pyruvate <=> 4-Hydroxy-2-oxopentanoate (R00750, EC 4.1.3.39). Catalysed by 4-hydroxy 2-oxovalerate aldolase: dmpG (FOB25_06035).
9) Acetaldehyde <=> Acetyl-CoA. Acetaldehyde + CoA + NAD+ <=> Acetyl-CoA + NADH + H+ (R00228, EC 1.2.1.10). Catalysed by aldehyde dehydrogenase: FOB25_18215; acetaldehyde dehydrogenase / alcohol dehydrogenase: adhE (FOB25_22285); acetaldehyde dehydrogenase: FOB25_06040.

Reaction sequence 3
1) L-Lysine <=> Cadaverine. L-Lysine <=> Cadaverine + CO2 (R00462, EC 4.1.1.18). Catalysed by lysine decarboxylase: ldcC (FOB25_06660).
2) Cadaverine <=> 5-Aminopentanal. Cadaverine + 2-Oxoglutarate <=> 5-Aminopentanal + L-Glutamate (R12214, EC 2.6.1.82). Catalysed by putrescine aminotransferase: ygjG (FOB25_14510).
3) 5-Aminopentanal <=> 5-Aminopentanoate. 5-Aminopentanal + NAD+ + H2O <=> 5-Aminopentanoate + NADH + H+ (R12215, EC 1.2.1.19). Catalysed by aminobutyraldehyde dehydrogenase: patD (FOB25_23075).
4) 5-Aminopentanoate <=> 5-Oxopentanoate. 5-Aminopentanoate + 2-Oxoglutarate <=> 5-Oxopentanoate + L-Glutamate (R02274, EC 2.6.1.48). Catalysed by 4-aminobutyrate aminotransferase / (S)-3-amino-2-methylpropionate transaminase / 5-aminovalerate transaminase: gabT (FOB25_16980).
5) 5-Oxopentanoate <=> Glutarate. 5-Oxopentanoate + NAD+ + H2O <=> Glutarate + NADH + H+ (R02401, EC 1.2.1.20). Catalysed by succinate-semialdehyde dehydrogenase / glutarate-semialdehyde dehydrogenase: gabD (FOB25_16985).
6) Glutarate + 2-Oxoglutarate <=> (S)-2-Hydroxyglutarate + Succinate. Glutarate + 2-Oxoglutarate + Oxygen <=> (S)-2-Hydroxyglutarate + Succinate + CO2 (R12216, EC 1.14.11.64). Catalysed by glutarate dioxygenase: csiD (FOB25_16995).
7) (S)-2-Hydroxyglutarate <=> 2-Oxoglutarate. (S)-2-Hydroxyglutarate + Quinone <=> 2-Oxoglutarate + Hydroquinone (R12217, EC 1.1.5.13). Catalysed by (S)-2-hydroxyglutarate dehydrogenase: lhgO (FOB25_16990).

Reaction sequence 4 (genes listed for only part of it)
1) Oxaloacetate + Propanoyl-CoA <=> 2-Methylcitrate. 2-Methylcitrate + CoA <=> Propanoyl-CoA + Oxaloacetate + H2O (R00931, EC 2.3.3.5). Catalysed by 2-methylcitrate synthase: prpC (FOB25_06130).
2) 2-Methylcitrate <=> 2-Methyl-trans-aconitate. Reaction R11263. No gene is listed for this step.
3) 2-Methyl-trans-aconitate <=> (Z)-But-2-ene-1,2,3-tricarboxylate. Reaction R11264. No gene is listed for this step.
* Alternative to steps 2-3: 2-Methylcitrate <=> (Z)-But-2-ene-1,2,3-tricarboxylate. 2-Methylcitrate <=> (Z)-But-2-ene-1,2,3-tricarboxylate + H2O (R04424, EC 4.2.1.79). Catalysed by 2-methylcitrate dehydratase: FOB25_06125.
4) (Z)-But-2-ene-1,2,3-tricarboxylate <=> (2S,3R)-3-Hydroxybutane-1,2,3-tricarboxylate. (2S,3R)-3-Hydroxybutane-1,2,3-tricarboxylate <=> (Z)-But-2-ene-1,2,3-tricarboxylate + H2O (R04425, EC 4.2.1.99). Catalysed by aconitate hydratase 2 / 2-methylisocitrate dehydratase: acnB (FOB25_07025); aconitate hydratase A / 2-methylisocitrate dehydratase: acnA (FOB25_22470).
5) (2S,3R)-3-Hydroxybutane-1,2,3-tricarboxylate <=> Succinate. (2S,3R)-3-Hydroxybutane-1,2,3-tricarboxylate <=> Pyruvate + Succinate (R00409, EC 4.1.3.30). Catalysed by isocitrate/methylisocitrate lyase: aceA (FOB25_09865); methylisocitrate lyase: prpB (FOB25_06135).
6) Succinate <=> Fumarate. Quinone + Succinate <=> Hydroquinone + Fumarate (R02164, EC 1.3.5.1). Catalysed by succinate dehydrogenase flavoprotein subunit: sdhA (FOB25_04130); succinate dehydrogenase iron-sulfur subunit: FOB25_04125; succinate dehydrogenase cytochrome b subunit: sdhC (FOB25_04140); succinate dehydrogenase membrane anchor subunit: sdhD (FOB25_04135); succinate dehydrogenase flavoprotein subunit: frdA (FOB25_09005); succinate dehydrogenase iron-sulfur subunit: FOB25_09010; succinate dehydrogenase subunit C: frdC (FOB25_09015); succinate dehydrogenase subunit D: frdD (FOB25_09020).
7) Fumarate <=> (S)-Malate. (S)-Malate <=> Fumarate + H2O (R01082, EC 4.2.1.2). Catalysed by fumarate hydratase D: fumD (FOB25_00935); fumarate hydratase, class I: FOB25_00375, FOB25_04040, FOB25_09220; fumarate hydratase, class II: fumC (FOB25_00370).
8) (S)-Malate <=> Oxaloacetate. (S)-Malate + NAD+ <=> Oxaloacetate + NADH + H+ (R00342, EC 1.1.1.37). Catalysed by malate dehydrogenase: mdh (FOB25_13800). Alternatively: (S)-Malate + Quinone <=> Oxaloacetate + Hydroquinone (R00361, EC 1.1.5.4). Catalysed by malate dehydrogenase (quinone): mqo (FOB25_19140).

Reaction sequence 5
1) Ascorbate <=> L-Ascorbate 6-phosphate. Protein N(pi)-phospho-L-histidine + Ascorbate <=> Protein histidine + L-Ascorbate 6-phosphate (R07671, EC 2.7.1.194). Catalysed by ascorbate PTS system EIIA or EIIAB component: ulaC (FOB25_08840); ascorbate PTS system EIIB component: ulaB (FOB25_08845); ascorbate PTS system EIIC component: ulaA (FOB25_08850).
2) L-Ascorbate 6-phosphate <=> 3-Dehydro-L-gulonate 6-phosphate. L-Ascorbate 6-phosphate + H2O <=> 3-Dehydro-L-gulonate 6-phosphate (R07677, EC 3.1.1.-). Catalysed by L-ascorbate 6-phosphate lactonase: ulaG (FOB25_08855).
3) 3-Dehydro-L-gulonate 6-phosphate <=> L-Xylulose 5-phosphate. 3-Dehydro-L-gulonate 6-phosphate + H+ <=> L-Xylulose 5-phosphate + CO2 (R07125, EC 4.1.1.85). Catalysed by 3-dehydro-L-gulonate-6-phosphate decarboxylase: ulaD (FOB25_08835).
4) L-Xylulose 5-phosphate <=> L-Ribulose 5-phosphate. L-Ribulose 5-phosphate <=> L-Xylulose 5-phosphate (R03244, EC 5.1.3.22). Catalysed by L-ribulose-5-phosphate 3-epimerase: FOB25_08830.
5) L-Ribulose 5-phosphate <=> D-Xylulose 5-phosphate (R05850, EC 5.1.3.4). Catalysed by L-ribulose-5-phosphate 4-epimerase: araD (FOB25_07345), FOB25_08825.

Reaction sequence 6
1) D-Galacturonate <=> D-Tagaturonate (R01983, EC 5.3.1.12). Catalysed by glucuronate isomerase: uxaC (FOB25_14430).
2) D-Tagaturonate <=> D-Altronate. D-Altronate + NAD+ <=> D-Tagaturonate + NADH + H+ (R02555, EC 1.1.1.58). Catalysed by tagaturonate reductase: FOB25_00005, FOB25_07875.
3) D-Altronate <=> 2-Dehydro-3-deoxy-D-gluconate. D-Altronate <=> 2-Dehydro-3-deoxy-D-gluconate + H2O (R01540, EC 4.2.1.7). Catalysed by altronate hydrolase: FOB25_14435.
4) 2-Dehydro-3-deoxy-D-gluconate <=> 2-Dehydro-3-deoxy-6-phospho-D-gluconate. ATP + 2-Dehydro-3-deoxy-D-gluconate <=> ADP + 2-Dehydro-3-deoxy-6-phospho-D-gluconate (R01541, EC 2.7.1.45). Catalysed by 2-dehydro-3-deoxygluconokinase: FOB25_12250, FOB25_12375.
5) 2-Dehydro-3-deoxy-6-phospho-D-gluconate <=> Pyruvate + D-Glyceraldehyde 3-phosphate. 2-Dehydro-3-deoxy-6-phospho-D-gluconate <=> D-Glyceraldehyde 3-phosphate + Pyruvate (R05605, EC 4.1.2.14). Catalysed by 2-dehydro-3-deoxyphosphogluconate aldolase / (4S)-4-hydroxy-2-oxoglutarate aldolase: FOB25_21540; 2-dehydro-3-deoxy-phosphogluconate aldolase: FOB25_11680.

Reaction sequence 7
1) Sulfate <=> Adenylyl sulfate. ATP + Sulfate <=> Diphosphate + Adenylyl sulfate (R00529, EC 2.7.7.4). Catalysed by sulfate adenylyltransferase subunit 1: cysN (FOB25_16355); sulfate adenylyltransferase subunit 2: cysD (FOB25_16350).
2) Adenylyl sulfate <=> 3'-Phosphoadenylyl sulfate. ATP + Adenylyl sulfate <=> ADP + 3'-Phosphoadenylyl sulfate (R00509, EC 2.7.1.25). Catalysed by adenylylsulfate kinase: cysC (FOB25_16360).
3) 3'-Phosphoadenylyl sulfate <=> Sulfite. Thioredoxin + 3'-Phosphoadenylyl sulfate <=> Thioredoxin disulfide + Sulfite + Adenosine 3',5'-bisphosphate (R02021, EC 1.8.4.8). Catalysed by phosphoadenosine phosphosulfate reductase: cysH (FOB25_16340).
4) Sulfite <=> Hydrogen sulfide. Hydrogen sulfide + 3 NADP+ + 3 H2O <=> Sulfite + 3 NADPH + 3 H+ (R00858, EC 1.8.1.2). Catalysed by sulfite reductase (NADPH) flavoprotein alpha-component: cysJ (FOB25_16325); sulfite reductase (NADPH) hemoprotein beta-component: cysI (FOB25_16330).

Reaction sequence 8
1) Nitrate => Nitrite. Nitrite + Acceptor + H2O <=> Nitrate + Reduced acceptor (R00798, EC 1.7.99.-). Catalysed by nitrate reductase / nitrite oxidoreductase, alpha subunit: FOB25_22215, FOB25_23275; nitrate reductase / nitrite oxidoreductase, beta subunit: narH (FOB25_22220), narH (FOB25_23270); nitrate reductase gamma subunit: narI (FOB25_22230), narI (FOB25_23260); nitrate reductase (cytochrome): napA (FOB25_19160); nitrate reductase (cytochrome), electron transfer subunit: napB (FOB25_19175). Alternatively: Nitrate + Hydroquinone <=> Nitrite + Quinone + H2O (R09497, EC 1.7.5.1). Catalysed by nitrate reductase / nitrite oxidoreductase, alpha subunit: FOB25_22215, FOB25_23275; nitrate reductase / nitrite oxidoreductase, beta subunit: narH; nitrate reductase gamma subunit: narI. Alternatively: 2 Ferrocytochrome + Nitrate <=> 2 Ferricytochrome + Nitrite + H2O (R03071, EC 1.9.6.1). Catalysed by nitrate reductase (cytochrome): napA.
2) Nitrite <=> Ammonia. Ammonia + 3 NAD+ + 2 H2O <=> Nitrite + 3 NADH + 3 H+ (R00787, EC 1.7.1.15, 1.7.1.4). Catalysed by nitrite reductase [NAD(P)H]: nirD (FOB25_22185); nitrite reductase (NADH) large subunit: FOB25_13150; nitrite reductase (NADH) small subunit: nirD (FOB25_13145). Alternatively: Ammonia + 2 H2O + 6 Ferricytochrome c <=> Nitrite + 6 Ferrocytochrome c + 6 H+ (R05712, EC 1.7.2.2). Catalysed by nitrite reductase (cytochrome c-552): nrfA (FOB25_09485).

Reaction sequence 9
1) Acetyl-CoA <=> Acetyl phosphate. Acetyl-CoA + Orthophosphate <=> CoA + Acetyl phosphate (R00230, EC 2.3.1.8). Catalysed by phosphate acetyltransferase: FOB25_18805.
2) Acetyl phosphate <=> Acetate. ATP + Acetate <=> ADP + Acetyl phosphate (R00315, EC 2.7.2.1). Catalysed by acetate kinase: FOB25_18810.

Reaction sequence 10 (genes listed for only part of it)
1) CO2 + D-Ribulose 1,5-bisphosphate <=> 3-Phospho-D-glycerate. Reaction R00024. No gene is listed for this step.
2) 3-Phospho-D-glycerate <=> 3-Phospho-D-glyceroyl phosphate. ATP + 3-Phospho-D-glycerate <=> ADP + 3-Phospho-D-glyceroyl phosphate (R01512, EC 2.7.2.3). Catalysed by phosphoglycerate kinase: FOB25_15595.
3) 3-Phospho-D-glyceroyl phosphate <=> D-Glyceraldehyde 3-phosphate. D-Glyceraldehyde 3-phosphate + Orthophosphate + NAD+ <=> 3-Phospho-D-glyceroyl phosphate + NADH + H+ (R01061, EC 1.2.1.12). Catalysed by glyceraldehyde 3-phosphate dehydrogenase (phosphorylating): gapA (FOB25_01575), gap (FOB25_22895).
4) D-Glyceraldehyde 3-phosphate <=> Glycerone phosphate (R01015, EC 5.3.1.1). Catalysed by triosephosphate isomerase (TIM): tpiA (FOB25_10380).
5) D-Glyceraldehyde 3-phosphate + Glycerone phosphate <=> D-Fructose 1,6-bisphosphate. D-Fructose 1,6-bisphosphate <=> Glycerone phosphate + D-Glyceraldehyde 3-phosphate (R01068, EC 4.1.2.13). Catalysed by fructose-bisphosphate aldolase, class II: FOB25_09430, FOB25_11810, FOB25_11815, fbaA (FOB25_15600); fructose-bisphosphate aldolase, class I: fbaB (FOB25_19685).
6) D-Fructose 1,6-bisphosphate <=> D-Fructose 6-phosphate. D-Fructose 1,6-bisphosphate + H2O <=> D-Fructose 6-phosphate + Orthophosphate (R00762, EC 3.1.3.11). Catalysed by fructose-1,6-bisphosphatase II: glpX (FOB25_10360); fructose-1,6-bisphosphatase I: FOB25_08655.
7) D-Fructose 6-phosphate + D-Glyceraldehyde 3-phosphate <=> D-Erythrose 4-phosphate + D-Xylulose 5-phosphate. Reaction R01067 (FOB25_04860, FOB25_04865, tkt), as in step 8 of reaction sequence 1.
8) D-Erythrose 4-phosphate + Glycerone phosphate <=> Sedoheptulose 1,7-bisphosphate. Sedoheptulose 1,7-bisphosphate <=> Glycerone phosphate + D-Erythrose 4-phosphate (R01829, EC 4.1.2.13). Catalysed by fructose-bisphosphate aldolase, class II: FOB25_09430, FOB25_11810, FOB25_11815, fbaA; fructose-bisphosphate aldolase, class I: fbaB.
9) From the product of step 7: D-Erythrose 4-phosphate + D-Fructose 6-phosphate <=> Sedoheptulose 7-phosphate + D-Glyceraldehyde 3-phosphate. Reaction R08575 (tal), as in step 7 of reaction sequence 1.
10) From the product of step 8: Sedoheptulose 1,7-bisphosphate <=> Sedoheptulose 7-phosphate. Reaction R01845. No gene is listed for this step.
11) Sedoheptulose 7-phosphate + D-Glyceraldehyde 3-phosphate <=> D-Ribose 5-phosphate + D-Xylulose 5-phosphate. Reaction R01641 (FOB25_04860, FOB25_04865, tkt), as in step 6 of reaction sequence 1.
12) D-Ribose 5-phosphate <=> D-Ribulose 5-phosphate. Reaction R01056 (rpiA), as in step 5 of reaction sequence 1.
13) From the product of step 11: D-Xylulose 5-phosphate <=> D-Ribulose 5-phosphate. Reaction R01529 (FOB25_13110), as in step 4 of reaction sequence 1.
14) D-Ribulose 5-phosphate <=> D-Ribulose 1,5-bisphosphate. ATP + D-Ribulose 5-phosphate <=> ADP + D-Ribulose 1,5-bisphosphate (R01523, EC 2.7.1.19). Catalysed by phosphoribulokinase: FOB25_13200.

Reaction sequence 11 (genes listed for only part of it)
1) Acetyl-CoA <=> Pyruvate. 2 Reduced ferredoxin + Acetyl-CoA + CO2 + 2 H+ <=> 2 Oxidized ferredoxin + Pyruvate + CoA (R01196, EC 1.2.7.1). Catalysed by pyruvate-ferredoxin/flavodoxin oxidoreductase: nifJ (FOB25_22795). Alternatively: Pyruvate + CoA + Oxidized flavodoxin <=> Acetyl-CoA + CO2 + Reduced flavodoxin (R10866, EC 1.2.8.1). Catalysed by pyruvate-ferredoxin/flavodoxin oxidoreductase: nifJ.
2) Pyruvate <=> Phosphoenolpyruvate. ATP + Pyruvate + H2O <=> AMP + Phosphoenolpyruvate + Orthophosphate (R00199, EC 2.7.9.2). Catalysed by pyruvate, water dikinase: ppsA (FOB25_01160).
3) Phosphoenolpyruvate <=> Oxaloacetate. Orthophosphate + Oxaloacetate <=> H2O + Phosphoenolpyruvate + CO2 (R00345, EC 4.1.1.31). Catalysed by phosphoenolpyruvate carboxylase: FOB25_10175.
4) Oxaloacetate <=> (S)-Malate. Reaction R00342 (mdh), as in step 8 of reaction sequence 4.
5) (S)-Malate <=> Fumarate. Reaction R01082 (fumD, FOB25_00375, FOB25_04040, FOB25_09220, fumC), as in step 7 of reaction sequence 4.
6) Fumarate <=> Succinate. Reaction R02164 (sdhA, FOB25_04125, sdhC, sdhD, frdA, FOB25_09010, frdC, frdD), as in step 6 of reaction sequence 4.
7) Succinate <=> Succinyl-CoA. ATP + Succinate + CoA <=> ADP + Orthophosphate + Succinyl-CoA (R00405, EC 6.2.1.5). Catalysed by succinyl-CoA synthetase alpha subunit: sucD (FOB25_04105); succinyl-CoA synthetase beta subunit: sucC (FOB25_04110).
8) Succinyl-CoA <=> 2-Oxoglutarate. Reaction R01197. No gene is listed for this step.
9) 2-Oxoglutarate <=> Isocitrate. Isocitrate + NADP+ <=> 2-Oxoglutarate + CO2 + NADPH + H+ (R00267, EC 1.1.1.42). Catalysed by isocitrate dehydrogenase: FOB25_01775.
10) Isocitrate <=> cis-Aconitate. Isocitrate <=> cis-Aconitate + H2O (R01900, EC 4.2.1.3). Catalysed by aconitate hydratase: acnA; aconitate hydratase 2 / 2-methylisocitrate dehydratase: acnB.
11) cis-Aconitate <=> Citrate. Citrate <=> cis-Aconitate + H2O (R01325, EC 4.2.1.3). Catalysed by aconitate hydratase: acnA; aconitate hydratase 2 / 2-methylisocitrate dehydratase: acnB.
12) Citrate <=> (3S)-Citryl-CoA. Reaction R01322. No gene is listed for this step.
13) (3S)-Citryl-CoA <=> Oxaloacetate + Acetyl-CoA. Reaction R00354. No gene is listed for this step.

Reaction sequence 12 (genes listed for only part of it)
1) Oxaloacetate + Acetyl-CoA <=> Citrate. Citrate + CoA <=> Acetyl-CoA + H2O + Oxaloacetate (R00351, EC 2.3.3.1, 2.3.3.5). Catalysed by citrate synthase: FOB25_04145; 2-methylcitrate synthase: prpC.
2) Citrate <=> cis-Aconitate. Reaction R01325 (acnA, acnB), as in step 11 of reaction sequence 11.
3) cis-Aconitate <=> Isocitrate. Reaction R01900 (acnA, acnB), as in step 10 of reaction sequence 11.
4) Isocitrate <=> Oxalosuccinate. Isocitrate + NADP+ <=> Oxalosuccinate + NADPH + H+ (R01899, EC 1.1.1.42). Catalysed by isocitrate dehydrogenase: FOB25_01775.
5) Oxalosuccinate <=> 2-Oxoglutarate. Oxalosuccinate <=> 2-Oxoglutarate + CO2 (R00268, EC 1.1.1.42). Catalysed by isocitrate dehydrogenase: FOB25_01775.
6) 2-Oxoglutarate <=> L-Glutamate. L-Glutamate + NADP+ + H2O <=> 2-Oxoglutarate + Ammonia + NADPH + H+ (R00248, EC 1.4.1.13, 1.4.1.3, 1.4.1.4). Catalysed by glutamate dehydrogenase (NAD(P)+): FOB25_21970; glutamate dehydrogenase (NADP+): FOB25_01475; glutamate synthase (NADPH) large chain: gltB (FOB25_13890); glutamate synthase (NADPH) small chain: FOB25_13885.
7) L-Glutamate <=> L-threo-3-Methylaspartate. L-threo-3-Methylaspartate <=> L-Glutamate (R00262, EC 5.4.99.1). Catalysed by methylaspartate mutase sigma subunit: FOB25_04000; methylaspartate mutase epsilon subunit: FOB25_04010.
8) L-threo-3-Methylaspartate <=> Mesaconate. L-threo-3-Methylaspartate <=> Mesaconate + Ammonia (R03696, EC 4.3.1.2). Catalysed by methylaspartate ammonia-lyase: FOB25_04015.
9) Mesaconate <=> 2-Methylfumaryl-CoA. Reaction R10904. No gene is listed for this step.
10) 2-Methylfumaryl-CoA <=> L-erythro-3-Methylmalyl-CoA. Reaction R05076. No gene is listed for this step.
11) L-erythro-3-Methylmalyl-CoA <=> Glyoxylate. Reaction R00934. No gene is listed for this step.
12) Glyoxylate + Acetyl-CoA <=> L-Malyl-CoA. Reaction R00473. No gene is listed for this step.
13) L-Malyl-CoA <=> (S)-Malate. Reaction R10612. No gene is listed for this step.
14) (S)-Malate <=> Oxaloacetate. Reaction R00342 (mdh), as in step 8 of reaction sequence 4.

Reaction sequence 13
1) Phenylacetic acid <=> Phenylacetyl-CoA. ATP + Phenylacetic acid + CoA <=> AMP + Diphosphate + Phenylacetyl-CoA (R02539, EC 6.2.1.30). Catalysed by phenylacetate-CoA ligase: paaF (FOB25_01970).
2) Phenylacetyl-CoA <=> 2-(1,2-Epoxy-1,2-dihydrophenyl)acetyl-CoA. Phenylacetyl-CoA + Oxygen + NADPH + H+ <=> 2-(1,2-Epoxy-1,2-dihydrophenyl)acetyl-CoA + H2O + NADP+ (R09838, EC 1.14.13.149). Catalysed by ring-1,2-phenylacetyl-CoA epoxidase subunit PaaA: paaA (FOB25_02020); ring-1,2-phenylacetyl-CoA epoxidase subunit PaaC: paaC (FOB25_02010); ring-1,2-phenylacetyl-CoA epoxidase subunit PaaD: paaJ (FOB25_02005); ring-1,2-phenylacetyl-CoA epoxidase subunit PaaE: paaK (FOB25_02000).
3) 2-(1,2-Epoxy-1,2-dihydrophenyl)acetyl-CoA <=> 2-Oxepin-2(3H)-ylideneacetyl-CoA (R09837, EC 5.3.3.18). Catalysed by 2-(1,2-epoxy-1,2-dihydrophenyl)acetyl-CoA isomerase: paaB (FOB25_01990).
4) 2-Oxepin-2(3H)-ylideneacetyl-CoA <=> 3-Oxo-5,6-dehydrosuberyl-CoA semialdehyde. 2-Oxepin-2(3H)-ylideneacetyl-CoA + H2O <=> 3-Oxo-5,6-dehydrosuberyl-CoA semialdehyde (R09836, EC 3.3.2.12). Catalysed by oxepin-CoA hydrolase / 3-oxo-5,6-dehydrosuberyl-CoA semialdehyde dehydrogenase: paaZ (FOB25_02025).
5) 3-Oxo-5,6-dehydrosuberyl-CoA semialdehyde <=> 3-Oxo-5,6-dehydrosuberyl-CoA. 3-Oxo-5,6-dehydrosuberyl-CoA semialdehyde + NADP+ + H2O <=> 3-Oxo-5,6-dehydrosuberyl-CoA + NADPH + H+ (R09820, EC 1.2.1.91). Catalysed by oxepin-CoA hydrolase / 3-oxo-5,6-dehydrosuberyl-CoA semialdehyde dehydrogenase: paaZ.
6) 3-Oxo-5,6-dehydrosuberyl-CoA <=> 5-Carboxy-2-pentenoyl-CoA. 3-Oxo-5,6-dehydrosuberyl-CoA + CoA <=> 5-Carboxy-2-pentenoyl-CoA + Acetyl-CoA (R09839, EC 2.3.1.223). Catalysed by 3-oxo-5,6-didehydrosuberyl-CoA/3-oxoadipyl-CoA thiolase: pcaF (FOB25_01975); 2-(1,2-epoxy-1,2-dihydrophenyl)acetyl-CoA isomerase: paaB.
7) 5-Carboxy-2-pentenoyl-CoA <=> (3S)-3-Hydroxyadipyl-CoA. 5-Carboxy-2-pentenoyl-CoA + H2O <=> (3S)-3-Hydroxyadipyl-CoA (R06942, EC 4.2.1.17). Catalysed by enoyl-CoA hydratase: FOB25_01995; 3-hydroxyacyl-CoA dehydrogenase / enoyl-CoA hydratase / 3-hydroxybutyryl-CoA epimerase: fadJ (FOB25_18625); 3-hydroxyacyl-CoA dehydrogenase / enoyl-CoA hydratase / 3-hydroxybutyryl-CoA epimerase / enoyl-CoA isomerase: fadB (FOB25_10780).
8) (3S)-3-Hydroxyadipyl-CoA <=> 3-Oxoadipyl-CoA. (3S)-3-Hydroxyadipyl-CoA + NAD+ <=> 3-Oxoadipyl-CoA + NADH + H+ (R06941, EC 1.1.1.157, 1.1.1.35). Catalysed by 3-hydroxybutyryl-CoA dehydrogenase: paaC (FOB25_01985), FOB25_23365; 3-hydroxyacyl-CoA dehydrogenase / enoyl-CoA hydratase / 3-hydroxybutyryl-CoA epimerase: fadJ; 3-hydroxyacyl-CoA dehydrogenase / enoyl-CoA hydratase / 3-hydroxybutyryl-CoA epimerase / enoyl-CoA isomerase: fadB.
9) 3-Oxoadipyl-CoA <=> Succinyl-CoA. Succinyl-CoA + Acetyl-CoA <=> CoA + 3-Oxoadipyl-CoA (R00829, EC 2.3.1.16, 2.3.1.174). Catalysed by acetyl-CoA acyltransferase: fadA (FOB25_10785), fadI (FOB25_18620); 3-oxo-5,6-didehydrosuberyl-CoA/3-oxoadipyl-CoA thiolase: pcaF.

Reaction sequence 14 (genes listed for only part of it)
1) L-Lysine <=> 5-Aminopentanamide. Reaction R00449. No gene is listed for this step.
2) 5-Aminopentanamide <=> 5-Aminopentanoate. Reaction R02273. No gene is listed for this step.
3) 5-Aminopentanoate <=> 5-Oxopentanoate. Reaction R02274 (gabT), as in step 4 of reaction sequence 3.
4) 5-Oxopentanoate <=> Glutarate. Reaction R02401 (gabD), as in step 5 of reaction sequence 3.
5) Glutarate + 2-Oxoglutarate <=> (S)-2-Hydroxyglutarate + Succinate. Reaction R12216 (csiD), as in step 6 of reaction sequence 3.
6) (S)-2-Hydroxyglutarate <=> 2-Oxoglutarate. Reaction R12217 (lhgO), as in step 7 of reaction sequence 3.
7) From the product of step 4: Glutarate <=> Glutaryl-CoA. Reaction R13035. No gene is listed for this step.
8) Glutaryl-CoA <=> Crotonoyl-CoA. Reaction R02488. No gene is listed for this step.
9) Crotonoyl-CoA <=> (S)-3-Hydroxybutanoyl-CoA. (S)-3-Hydroxybutanoyl-CoA <=> Crotonoyl-CoA + H2O (R03026, EC 4.2.1.17). Catalysed by enoyl-CoA hydratase: FOB25_01995; 3-hydroxyacyl-CoA dehydrogenase / enoyl-CoA hydratase / 3-hydroxybutyryl-CoA epimerase: fadJ; 3-hydroxyacyl-CoA dehydrogenase / enoyl-CoA hydratase / 3-hydroxybutyryl-CoA epimerase / enoyl-CoA isomerase: fadB.
10) (S)-3-Hydroxybutanoyl-CoA <=> Acetoacetyl-CoA. (S)-3-Hydroxybutanoyl-CoA + NAD+ <=> Acetoacetyl-CoA + NADH + H+ (R01975, EC 1.1.1.35). Catalysed by 3-hydroxyacyl-CoA dehydrogenase / enoyl-CoA hydratase / 3-hydroxybutyryl-CoA epimerase: fadJ; 3-hydroxyacyl-CoA dehydrogenase / enoyl-CoA hydratase / 3-hydroxybutyryl-CoA epimerase / enoyl-CoA isomerase: fadB.
11) Acetoacetyl-CoA <=> Acetyl-CoA. 2 Acetyl-CoA <=> CoA + Acetoacetyl-CoA (R00238, EC 2.3.1.16, 2.3.1.9). Catalysed by acetyl-CoA C-acetyltransferase: FOB25_15945, FOB25_23370; acetyl-CoA acyltransferase: fadA, fadI.

Reaction sequence 15 (genes listed for only part of it)
1) L-Aspartate <=> 4-Phospho-L-aspartate. ATP + L-Aspartate <=> ADP + 4-Phospho-L-aspartate (R00480, EC 2.7.2.4). Catalysed by aspartate kinase: lysC (FOB25_09730), lysC (FOB25_22060); bifunctional aspartokinase / homoserine dehydrogenase 1: thrA (FOB25_07620); bifunctional aspartokinase / homoserine dehydrogenase 2: FOB25_10245.
2) 4-Phospho-L-aspartate <=> L-Aspartate 4-semialdehyde. L-Aspartate 4-semialdehyde + Orthophosphate + NADP+ <=> 4-Phospho-L-aspartate + NADPH + H+ (R02291, EC 1.2.1.11). Catalysed by aspartate-semialdehyde dehydrogenase: asd (FOB25_12885).
3) L-Aspartate 4-semialdehyde <=> L-2,4-Diaminobutanoate. L-Glutamate + L-Aspartate 4-semialdehyde <=> 2-Oxoglutarate + L-2,4-Diaminobutanoate (R06977, EC 2.6.1.76). Catalysed by diaminobutyrate-2-oxoglutarate transaminase: FOB25_22065.
4) L-2,4-Diaminobutanoate <=> N(gamma)-Acetyldiaminobutyrate. Reaction R06978. No gene is listed for this step.
5) N(gamma)-Acetyldiaminobutyrate <=> Ectoine. Reaction R06979. No gene is listed for this step.

Further reactions
* Acetyl-CoA <=> Malonyl-CoA. ATP + Acetyl-CoA + HCO3- <=> ADP + Orthophosphate + Malonyl-CoA (R00742, EC 6.4.1.2). Catalysed by acetyl-CoA carboxylase, biotin carboxylase subunit: accC (FOB25_13695); acetyl-CoA carboxylase carboxyl transferase subunit alpha: accA (FOB25_06665); acetyl-CoA carboxylase carboxyl transferase subunit beta: accD (FOB25_18710); acetyl-CoA carboxylase biotin carboxyl carrier protein: accB (FOB25_13700).
* 3-Hydroxypropionyl-CoA <=> Propenoyl-CoA. 3-Hydroxypropionyl-CoA <=> Propenoyl-CoA + H2O (R03045, EC 4.2.1.17). Catalysed by enoyl-CoA hydratase: FOB25_01995; 3-hydroxyacyl-CoA dehydrogenase / enoyl-CoA hydratase / 3-hydroxybutyryl-CoA epimerase: fadJ; 3-hydroxyacyl-CoA dehydrogenase / enoyl-CoA hydratase / 3-hydroxybutyryl-CoA epimerase / enoyl-CoA isomerase: fadB.
* Propenoyl-CoA <=> Propanoyl-CoA. Propanoyl-CoA + NADP+ <=> Propenoyl-CoA + NADPH + H+ (R00919, EC 1.3.1.-). Catalysed by acrylyl-CoA reductase (NADPH): FOB25_13715.
* (R)-Methylmalonyl-CoA <=> Succinyl-CoA (R00833, EC 5.4.99.2). Catalysed by methylmalonyl-CoA mutase: scpA (FOB25_15670).
* 2-Hydroxymuconate <=> gamma-Oxalocrotonate (R03966, EC 5.3.2.6). Catalysed by 4-oxalocrotonate tautomerase: pptA (FOB25_23235).
* 2-Hydroxy-5-methyl-cis,cis-muconate <=> 2-Oxo-5-methyl-cis-muconate (R05389, EC 5.3.2.6). Catalysed by 4-oxalocrotonate tautomerase: pptA.
* L-Lysine <=> D-Lysine (R00460, EC 5.1.1.10). Catalysed by amino-acid racemase: FOB25_15970; amino-acid racemase: FOB25_22975.
* Delta1-Piperideine-2-carboxylate <=> L-Pipecolate. L-Pipecolate + NADP+ <=> Delta1-Piperideine-2-carboxylate + NADPH + H+ (R02203, EC 1.5.1.21). Catalysed by delta1-piperideine-2-carboxylate reductase: FOB25_08085.
* 2-Oxoadipate <=> (R)-2-Hydroxyglutarate. 2-Oxoadipate + Oxygen <=> (R)-2-Hydroxyglutarate + CO2 (R13011, EC 1.13.11.93). Catalysed by 2-oxoadipate dioxygenase/decarboxylase: FOB25_22960.
* Glycine <=> L-Serine. 5,10-Methylenetetrahydrofolate + Glycine + H2O <=> Tetrahydrofolate + L-Serine (R00945, EC 2.1.2.1). Catalysed by glycine hydroxymethyltransferase: FOB25_17715.
* Hydroxypyruvate <=> D-Glycerate. D-Glycerate + NAD+ <=> Hydroxypyruvate + NADH + H+ (R01388, EC 1.1.1.81). Catalysed by glyoxylate/hydroxypyruvate/2-ketogluconate reductase: ghrB (FOB25_12240); glyoxylate/hydroxypyruvate reductase: ghrA (FOB25_02720).
* D-Glycerate <=> 2-Phospho-D-glycerate. D-Glycerate + ATP <=> 2-Phospho-D-glycerate + ADP (R08572, EC 2.7.1.165). Catalysed by glycerate 2-kinase: garK (FOB25_14295), FOB25_16265.
* 2-Phospho-D-glycerate <=> Phosphoenolpyruvate. 2-Phospho-D-glycerate <=> Phosphoenolpyruvate + H2O (R00658, EC 4.2.1.11). Catalysed by enolase 1/2/3: FOB25_16295.
* Acetate <=> Acetyl-CoA. ATP + Acetate + CoA <=> AMP + Diphosphate + Acetyl-CoA (R00235, EC 6.2.1.1). Catalysed by acetyl-CoA synthetase: acs (FOB25_09490).
* CO2 <=> Formate. CO2 + Hydrogen <=> Formate (R12754, EC 1.17.98.5). Catalysed by formate dehydrogenase (hydrogenase) / hydrogen-dependent carbon dioxide reductase: FOB25_01680, FOB25_09445.
* 10-Formyltetrahydrofolate <=> 5,10-Methenyltetrahydrofolate. 5,10-Methenyltetrahydrofolate + H2O <=> 10-Formyltetrahydrofolate + H+ (R01655, EC 3.5.4.9). Catalysed by methylenetetrahydrofolate dehydrogenase (NADP+) / methenyltetrahydrofolate cyclohydrolase: folD (FOB25_05150).
* 5,10-Methenyltetrahydrofolate <=> 5,10-Methylenetetrahydrofolate. 5,10-Methylenetetrahydrofolate + NADP+ <=> 5,10-Methenyltetrahydrofolate + NADPH (R01220, EC 1.5.1.5). Catalysed by methylenetetrahydrofolate dehydrogenase (NADP+) / methenyltetrahydrofolate cyclohydrolase: folD.
* 5,10-Methylenetetrahydrofolate <=> 5-Methyltetrahydrofolate. 5-Methyltetrahydrofolate + NAD+ <=> 5,10-Methylenetetrahydrofolate + NADH + H+ (R07168, EC 1.5.1.54). Catalysed by methylenetetrahydrofolate reductase (NADH): metF (FOB25_10240).
* (2R)-3-Sulfolactate <=> 3-Sulfopyruvate. (2R)-3-Sulfolactate + NAD+ <=> 3-Sulfopyruvate + NADH + H+ (R07136, EC 1.1.1.37). Catalysed by malate dehydrogenase: mdh.
* 3-Oxopropanoate <=> Acetyl-CoA. 3-Oxopropanoate + CoA + NAD+ <=> Acetyl-CoA + CO2 + NADH + H+ (R00705, EC 1.2.1.18, 1.2.1.27). Catalysed by malonate-semialdehyde dehydrogenase (acetylating) / methylmalonate-semialdehyde dehydrogenase: FOB25_17205.
* 3-Oxopropanoate <=> Acetyl-CoA. 3-Oxopropanoate + CoA + NADP+ <=> Acetyl-CoA + CO2 + NADPH + H+ (R00706, EC 1.2.1.18). Catalysed by malonate-semialdehyde dehydrogenase (acetylating) / methylmalonate-semialdehyde dehydrogenase: FOB25_17205.
* Glycerone <=> Glycerone phosphate. ATP + Glycerone <=> ADP + Glycerone phosphate (R01011, EC 2.7.1.29). Catalysed by triose/dihydroxyacetone kinase / FAD-AMP lyase (cyclizing): FOB25_14540.
* D-Fructose 6-phosphate <=> D-Fructose 1,6-bisphosphate. ATP + D-Fructose 6-phosphate <=> ADP + D-Fructose 1,6-bisphosphate (R00756, EC 2.7.1.11). Catalysed by 6-phosphofructokinase 1: pfkA (FOB25_10405); 6-phosphofructokinase 2: pfkB (FOB25_01285).
* 6-Phospho-D-gluconate <=> 2-Dehydro-3-deoxy-6-phospho-D-gluconate. 6-Phospho-D-gluconate <=> 2-Dehydro-3-deoxy-6-phospho-D-gluconate + H2O (R02036, EC 4.2.1.12). Catalysed by phosphogluconate dehydratase: edd (FOB25_21535).
* Oxaloacetate <=> Phosphoenolpyruvate. ATP + Oxaloacetate <=> ADP + Phosphoenolpyruvate + CO2 (R00341, EC 4.1.1.49). Catalysed by phosphoenolpyruvate carboxykinase (ATP): pckA (FOB25_13025).
* (S)-Malate <=> Pyruvate + CO2. (S)-Malate + NADP+ <=> Pyruvate + CO2 + NADPH + H+ (R00216, EC 1.1.1.40). Catalysed by malate dehydrogenase (oxaloacetate-decarboxylating)(NADP+): FOB25_18150.
* Nitrite <=> Ammonia. Ammonia + 3 NADP+ + 2 H2O <=> Nitrite + 3 NADPH + 3 H+ (R00789, EC 1.7.1.4). Catalysed by nitrite reductase [NAD(P)H]: nirD.
* Acetaldehyde <=> Acetate. Acetaldehyde + NADP+ + H2O <=> Acetate + NADPH + H+ (R00711, EC 1.2.1.-). Catalysed by aldehyde dehydrogenase: FOB25_12120.
* Ethylene glycol <=> Glycolaldehyde. Ethylene glycol + NAD+ <=> Glycolaldehyde + NADH + H+ (R01781, EC 1.1.1.77). Catalysed by lactaldehyde reductase: fucO (FOB25_16195).
* Glycolaldehyde <=> Glycolate. Glycolaldehyde + NAD+ + H2O <=> Glycolate + NADH + H+ (R01333, EC 1.2.1.21). Catalysed by lactaldehyde dehydrogenase / glycolaldehyde dehydrogenase: aldA (FOB25_22885).
* Glycolate <=> Glyoxylate. Glycolate + NADP+ <=> Glyoxylate + NADPH + H+ (R00465, EC 1.1.1.79). Catalysed by glyoxylate/hydroxypyruvate/2-ketogluconate reductase: ghrB; glyoxylate/hydroxypyruvate reductase: ghrA.
* Succinate + 2-Hydroxy-2,4-pentadienoate <=> 2-Hydroxy-6-oxonona-2,4-diene-1,9-dioate. 2-Hydroxy-2,4-pentadienoate + Succinate <=> 2-Hydroxy-6-oxonona-2,4-diene-1,9-dioate + H2O (R02603, EC 3.7.1.14). Catalysed by 2-hydroxy-6-oxonona-2,4-dienedioate hydrolase: FOB25_06050.
* (S)-Malate <=> Glyoxylate. (S)-Malate + CoA <=> Acetyl-CoA + H2O + Glyoxylate (R00472, EC 2.3.3.9). Catalysed by malate synthase: aceB (FOB25_09870).

This pathway is Microbial metabolism in diverse environments - Citrobacter portucalensis.
KEGG pathway cpot01120
Class: Pathway map
